EMBL GEMs Anaerotignum lactatifermentans DSM 14214: Transport, extracellular
Organism: Anaerotignum lactatifermentans DSM 14214
32 reactions and 15 genes.
The model file names no subsystems; reactions are grouped by the subsystem or pathway that their identifiers have in BiGG, VMH, KEGG or MetaCyc, so a group may be only a fragment of its pathway.

1. Acetoacetate transport via proton symport
   Acetoacetate [extracellular space] + H+ [extracellular space] ⇌ Acetoacetate [cytosol] + H+ [cytosol]

2. Acetaldehyde reversible transport
   Acetaldehyde [extracellular space] ⇌ Acetaldehyde [cytosol]
   Genes: none (spontaneous)

3. L alanine reversible transport via proton symport
   L-Alanine [extracellular space] + H+ [extracellular space] ⇌ L-Alanine [cytosol] + H+ [cytosol]
   Genes: WP_072849683.1 or WP_072850005.1

4. Alanine-Sodium symporter
   L-Alanine [extracellular space] + Sodium [extracellular space] → L-Alanine [cytosol] + Sodium [cytosol]
   Genes: WP_072849683.1 or WP_072849685.1

5. D arabinose reversible transport
   D Arabinose [extracellular space] ⇌ D Arabinose [cytosol]

6. Butyrate transport via proton symport, reversible
   Butyrate (n-C4:0) [extracellular space] + H+ [extracellular space] ⇌ Butyrate (n-C4:0) [cytosol] + H+ [cytosol]

7. Benzoate transport (diffusion)
   Benzoate [extracellular space] ⇌ Benzoate [cytosol]
   Genes: none (spontaneous)

8. Lysine/Cadaverine antiporter
   1,5-Diaminopentane [cytosol] + H+ [extracellular space] + L-Lysine [extracellular space] → H+ [cytosol] + L-Lysine [cytosol] + 1,5-Diaminopentane [extracellular space]

9. Choline transport via proton symport
   Choline [extracellular space] + H+ [extracellular space] ⇌ Choline [cytosol] + H+ [cytosol]
   Genes: WP_084730642.1

10. CO2 transporter via diffusion
   CO2 [extracellular space] ⇌ CO2 [cytosol]
   Genes: none (spontaneous)

11. Deoxyribose transport via ABC system
   ATP [cytosol] + H2O [cytosol] + Deoxyribose [extracellular space] → ADP [cytosol] + H+ [cytosol] + Phosphate [cytosol] + Deoxyribose [cytosol]

12. Glycolate transport via proton symport, reversible
   Glycolate [extracellular space] + H+ [extracellular space] ⇌ Glycolate [cytosol] + H+ [cytosol]

13. Glycine reversible transport via proton symport
   Glycine [extracellular space] + H+ [extracellular space] ⇌ Glycine [cytosol] + H+ [cytosol]
   Genes: WP_072849683.1 or WP_084730642.1

14. Guanine reversible transport via proton symport
   Guanine [extracellular space] + H+ [extracellular space] → Guanine [cytosol] + H+ [cytosol]
   Genes: INF29_RS02450

15. H2O transport via diffusion
   H2O [extracellular space] ⇌ H2O [cytosol]
   Genes: none (spontaneous)

16. H2St
   Hydrogen sulfide [extracellular space] ⇌ Hydrogen sulfide [cytosol]
   Genes: none (spontaneous)

17. Hypoxanthine reversible transport via proton symport
   H+ [extracellular space] + Hypoxanthine [extracellular space] → H+ [cytosol] + Hypoxanthine [cytosol]
   Genes: INF29_RS02450

18. Indole transport via proton symport, reversible
   H+ [extracellular space] + Indole [extracellular space] ⇌ H+ [cytosol] + Indole [cytosol]

19. Potassium reversible transport  via proton symport
   H+ [extracellular space] + Potassium [extracellular space] → H+ [cytosol] + Potassium [cytosol]
   Genes: WP_072849173.1

20. Lactose transport via proton symport
   H+ [extracellular space] + Lactose [extracellular space] ⇌ H+ [cytosol] + Lactose [cytosol]

21. Melibiose transport in via symport
   H+ [extracellular space] + Melibiose [extracellular space] → H+ [cytosol] + Melibiose [cytosol]

22. Nicotinic acid transport
   Nicotinate [extracellular space] → Nicotinate [cytosol]

23. Sodium proton antiporter  HNA is 11
   Sodium [cytosol] + H+ [extracellular space] → H+ [cytosol] + Sodium [extracellular space]
   Genes: WP_072850774.1 or INF29_RS06265 or mbhE or WP_072850780.1 or WP_072851428.1 or WP_072852982.1

24. Ammonia reversible transport
   Ammonium [extracellular space] ⇌ Ammonium [cytosol]
   Genes: none (spontaneous)

25. O2 transport  diffusion
   O2 [extracellular space] ⇌ O2 [cytosol]
   Genes: none (spontaneous)

26. L proline reversible transport via proton symport
   H+ [extracellular space] + L-Proline [extracellular space] ⇌ H+ [cytosol] + L-Proline [cytosol]
   Genes: WP_072852748.1

27. Na+/Proline-L symporter
   Sodium [extracellular space] + L-Proline [extracellular space] → Sodium [cytosol] + L-Proline [cytosol]
   Genes: WP_072852748.1

28. Putrescine/ornithine antiporter
   Ornithine [cytosol] + Putrescine [extracellular space] ⇌ Putrescine [cytosol] + Ornithine [extracellular space]
   Genes: WP_072850787.1

29. L-serine via sodium symport
   Sodium [extracellular space] + L-Serine [extracellular space] → Sodium [cytosol] + L-Serine [cytosol]
   Genes: WP_072848622.1

30. Succinate transport out via proton antiport
   Succinate [cytosol] + H+ [extracellular space] → H+ [cytosol] + Succinate [extracellular space]

31. L-threonine  via sodium symport
   Sodium [extracellular space] + L-Threonine [extracellular space] → Sodium [cytosol] + L-Threonine [cytosol]
   Genes: WP_072848622.1

32. Urea transport via facilitate diffusion
   Urea [extracellular space] ⇌ Urea [cytosol]